SRR9275548.asm1 (Gibbons-Lab/2021_microbiome_course_data): Iron uptake and metabolism
Organism: an organism or community that the file does not name
8 reactions and 5 genes.
The model file names no subsystems; reactions are grouped by the subsystem or pathway that their identifiers have in BiGG, VMH, KEGG or MetaCyc, so a group may be only a fragment of its pathway.

reaction | equation | compartment | EC | gene rule | PMID
Carboxymycobactin secretion  to periplasm | Carboxymycobactin T (R=8 carbon, final carbon is carboxyl group) [cytosol] + H+ [periplasm] -> Carboxymycobactin T (R=8 carbon, final carbon is carboxyl group) [periplasm] + H+ [cytosol] | several | - | - | -
Carboxymycobactin secretion  to extracellular | Carboxymycobactin T (R=8 carbon, final carbon is carboxyl group) [periplasm] + H+ [periplasm] -> Carboxymycobactin T (R=8 carbon, final carbon is carboxyl group) [extracellular space] + H+ [cytosol] | several | - | - | -
Iron transport from ferric dicitrate via ABC system  periplasm | ATP [cytosol] + Fe(III)dicitrate [periplasm] + H2O [cytosol] -> ADP [cytosol] + Fe(III)dicitrate [cytosol] + H+ [cytosol] + Phosphate [cytosol] | several | - | (k141_24_1 and k141_265_6) or (k141_24_2 and k141_265_6) or (k141_24_2 and k141_886_2) | -
Ferric dicitrate chelation | 2 Citrate + Iron (Fe3+) <-> Fe(III)dicitrate | cytosol | - | none (spontaneous) | -
Ferrypioverdine  Pputida specific  Ton dependent transport | Ferrypyoverdine P putida KT2440 specific [extracellular space] + H+ [periplasm] -> Ferrypyoverdine P putida KT2440 specific [periplasm] + H+ [cytosol] | several | - | - | -
Ferrypyoverdine  dissociation reduction  Pputida specific | 2 Ferrypyoverdine P putida KT2440 specific + Reduced pyrroloquinoline-quinone <-> 2 Fe2+ + 2 H+ + Pyrroloquinoline-quinone + 2 Pyoverdine P putida specific | periplasm | - | - | -
Pyoverdine export system | ATP [cytosol] + H2O [cytosol] + Pyoverdine P putida specific [periplasm] -> ADP [cytosol] + H+ [cytosol] + Phosphate [cytosol] + Pyoverdine P putida specific [extracellular space] | several | - | k141_1123_3 | -
Ferripyoverdine complex formation  P putida KT2440 specific | Iron (Fe3+) + Pyoverdine P putida specific <-> Ferrypyoverdine P putida KT2440 specific | extracellular space | - | none (spontaneous) | -